bile acids deconjugation in an organism or community that the file does not name
Subsystem of MGYG000311580.gff (ParkinsonLab/ChickenGIT_modeling), a genome-scale metabolic model of an organism or community that the file does not name. It holds 6 reactions and 1 gene.

1. Taurocholate amidohydrolase, EC 3.5.1.74
   H2O + Taurocholate => Taurine + Cholate  (extracellular space)
   Genes: MGYG000311580_31_3868_4821
   KEGG R02797; MetaNetX MNXR107729

2. Glycochenodeoxycholate amidohydrolase, EC 3.5.1.24
   H2O + Glycochenodeoxycholate => Glycine + Chenodiol  (extracellular space)
   Genes: MGYG000311580_31_3868_4821
   KEGG R03975; MetaNetX MNXR108562

3. chenodeoxycholoyltaurine amidohydrolase, EC 3.5.1.74
   H2O + Taurochenodeoxycholate => Taurine + Chenodiol  (extracellular space)
   Genes: MGYG000311580_31_3868_4821
   KEGG R03977; MetaNetX MNXR108563

4. Glycodeoxycholate amidohydrolase, EC 3.5.1.24
   H2O + Glycodeoxycholate <=> Glycine + Deoxycholate  (cytosol)
   Genes: MGYG000311580_31_3868_4821
   KEGG R04486; MetaNetX MNXR108918

5. Taurodeoxycholate amidohydrolase, EC 3.5.1.24
   H2O + Taurodeoxycholate <=> Deoxycholate + Taurine  (cytosol)
   Genes: MGYG000311580_31_3868_4821
   KEGG R04487; MetaNetX MNXR108919

6. Glycocholate amidohydrolase, EC 3.5.1.24
   H2O + Glycocholate => Cholate + Glycine  (extracellular space)
   Genes: MGYG000311580_31_3868_4821
   KEGG R05835; MetaNetX MNXR109872